EMBL GEMs Tyzzerella nexilis DSM 1787: Cofactor and Prosthetic Group Biosynthesis
Organism: Tyzzerella nexilis DSM 1787
75 reactions and 56 genes.
The model file names no subsystems; reactions are grouped by the subsystem or pathway that their identifiers have in BiGG, VMH, KEGG or MetaCyc, so a group may be only a fragment of its pathway.

1. 4-amino-2-methyl-5-phosphomethylpyrimidine synthetase
   5-amino-1-(5-phospho-D-ribosyl)imidazole + H2O + NAD+ → 4-Amino-2-methyl-5-phosphomethylpyrimidine + 2 Formate + 3 H+ + NADH  (cytosol)
   Genes: thiC

2. Phosphomethylpyrimidine kinase, EC 2.7.4.7
   4-Amino-2-methyl-5-phosphomethylpyrimidine + ATP → 2-Methyl-4-amino-5-hydroxymethylpyrimidine diphosphate + ADP  (cytosol)
   Genes: thiD

3. 2-Methyl-4-amino-5-hydroxymethylpyrimidine diphosphatase
   2-Methyl-4-amino-5-hydroxymethylpyrimidine diphosphate + H2O → 4-Amino-2-methyl-5-phosphomethylpyrimidine + H+ + Phosphate  (cytosol)
   Genes: AC6I4R_RS10300 or AC6I4R_RS07280

4. Thiamine-phosphate diphosphorylase, EC 2.5.1.3
   2-Methyl-4-amino-5-hydroxymethylpyrimidine diphosphate + 4-Methyl-5-(2-phosphoethyl)-thiazole + H+ → Diphosphate + Thiamin monophosphate  (cytosol)
   Genes: thiE

5. Thiamine-phosphate kinase, EC 2.7.4.16
   ATP + Thiamin monophosphate → ADP + Thiamine diphosphate  (cytosol)

6. Acidphosphatase, EC 3.1.3.2
   2 H2O + Thiamine diphosphate → H+ + 2 Phosphate + Thiamin  (cytosol)

7. Aspartate 1-decarboxylase, EC 4.1.1.15
   L-Aspartate + H+ → Beta-Alanine + CO2  (cytosol)
   Genes: AC6I4R_RS10280

8. Pantothenate synthase, EC 6.3.2.1
   Beta-Alanine + ATP + (R)-Pantoate → AMP + H+ + (R)-Pantothenate + Diphosphate  (cytosol)

9. Pantothenate kinase, EC 2.7.1.33
   ATP + (R)-Pantothenate → D-4'-Phosphopantothenate + ADP + H+  (cytosol)
   Genes: AC6I4R_RS00940 or udk

10. Phosphopantothenate-cysteine ligase, EC 6.3.2.5
   D-4'-Phosphopantothenate + CTP + L-Cysteine → N-((R)-4-Phosphopantothenoyl)-L-cysteine + CMP + H+ + Diphosphate  (cytosol)
   Genes: coaBC

11. Phosphopantothenoylcysteine decarboxylase, EC 4.1.1.36
   N-((R)-4-Phosphopantothenoyl)-L-cysteine + H+ → CO2 + Pantetheine 4'-phosphate  (cytosol)
   Genes: coaBC

12. Pantetheine-phosphate adenylyltransferase, EC 2.7.7.3
   ATP + H+ + Pantetheine 4'-phosphate → Dephospho-CoA + Diphosphate  (cytosol)
   Genes: coaD

13. Dephospho-CoA kinase, EC 2.7.1.24
   ATP + Dephospho-CoA → ADP + CoA + H+  (cytosol)
   Genes: coaE

14. L-aspartate oxidase, EC 1.5.99
   L-Aspartate + Fumarate → H+ + Iminoaspartate + Succinate  (cytosol)

15. Quinolinate synthase, EC 2.5.1.72
   Dihydroxyacetone phosphate + Iminoaspartate → 2 H2O + Phosphate + Quinolinate  (cytosol)
   Genes: nadA

16. Nicotinate-nucleotide diphosphorylase (carboxylating), EC 2.4.2.19
   2 H+ + 5-Phospho-alpha-D-ribose 1-diphosphate + Quinolinate → CO2 + Nicotinate D-ribonucleotide + Diphosphate  (cytosol)
   Genes: nadC

17. Biotin synthase, EC 2.8.1.6
   Dethiobiotin + 2 Sulfur ⇌ Biotin + Hydrogen sulfide  (cytosol)
   Genes: hydE

18. Erythrose 4-phosphate dehydrogenase, EC 1.2.1.72
   D-Erythrose 4-phosphate + H2O + NAD+ ⇌ 4-Phospho-D-erythronate + 2 H+ + NADH  (cytosol)

19. Erythronate 4-phosphate (4per) dehydrogenase, EC 1.1.1.290
   4-Phospho-D-erythronate + NAD+ ⇌ H+ + NADH + 2-Oxo-3-hydroxy-4-phosphobutanoate  (cytosol)

20. O-Phospho-4-hydroxy-L-threonine:2-oxoglutarate aminotransferase, EC 2.6.1.52
   L-Glutamate + 2-Oxo-3-hydroxy-4-phosphobutanoate ⇌ 2-Oxoglutarate + O-Phospho-4-hydroxy-L-threonine  (cytosol)
   Genes: serC

21. 4-Hydroxy-L-threonine synthase, EC 4.2.3.1
   H2O + O-Phospho-4-hydroxy-L-threonine → 4-Hydroxy-L-threonine + Phosphate  (cytosol)
   Genes: WP_004614069.1

22. 4-Hydroxy-L-threonine kinase, EC 2.7.1
   4-Hydroxy-L-threonine + ATP → ADP + H+ + O-Phospho-4-hydroxy-L-threonine  (cytosol)

23. Pyridoxine 5'-phosphate synthase
   1-deoxy-D-xylulose 5-phosphate + NAD+ + O-Phospho-4-hydroxy-L-threonine → CO2 + H+ + 2 H2O + NADH + Pyridoxine 5'-phosphate + Phosphate  (cytosol)

24. Pyridoxine 5'-phosphate oxidase, EC 1.4.3.5
   O2 + Pyridoxine 5'-phosphate → Hydrogen peroxide + Pyridoxal 5'-phosphate  (cytosol)
   Genes: AC6I4R_RS09600

25. D-alanine transaminase
   D-Alanine + Pyridoxal 5'-phosphate → Pyridoxamine 5'-phosphate + Pyruvate  (cytosol)
   Genes: WP_044986501.1

26. Pyridoxamine 5'-phosphate oxidase, EC 1.4.3.5
   H2O + O2 + Pyridoxamine 5'-phosphate → Hydrogen peroxide + Ammonium + Pyridoxal 5'-phosphate  (cytosol)
   Genes: AC6I4R_RS09600

27. Alanine transaminase
   L-Alanine + Pyridoxal 5'-phosphate → Pyridoxamine 5'-phosphate + Pyruvate  (cytosol)
   Genes: WP_044986501.1

28. 1-deoxy-D-xylulose 5-phosphate synthase, EC 2.2.1.7
   Glyceraldehyde 3-phosphate + H+ + Pyruvate → CO2 + 1-deoxy-D-xylulose 5-phosphate  (cytosol)
   Genes: dxs

29. 1-deoxy-D-xylulose reductoisomerase, EC 1.1.1.267
   1-deoxy-D-xylulose 5-phosphate + H+ + NADPH → 2-C-methyl-D-erythritol 4-phosphate + NADP+  (cytosol)
   Genes: dxr

30. 2-C-methyl-D-erythritol 4-phosphate cytidylyltransferase, EC 2.7.7.60
   2-C-methyl-D-erythritol 4-phosphate + CTP + H+ → 4-(cytidine 5'-diphospho)-2-C-methyl-D-erythritol + Diphosphate  (cytosol)
   Genes: ispD

31. 4-(cytidine 5'-diphospho)-2-C-methyl-D-erythritol kinase, EC 2.7.1.148
   4-(cytidine 5'-diphospho)-2-C-methyl-D-erythritol + ATP → 2-phospho-4-(cytidine 5'-diphospho)-2-C-methyl-D-erythritol + ADP + H+  (cytosol)
   Genes: ispE

32. 2-C-methyl-D-erythritol 2,4-cyclodiphosphate synthase, EC 4.6.1.12
   2-phospho-4-(cytidine 5'-diphospho)-2-C-methyl-D-erythritol → 2-C-methyl-D-erythritol 2,4-cyclodiphosphate + CMP  (cytosol)
   Genes: ispF

33. 2C-methyl-D-erythritol 2,4 cyclodiphosphate dehydratase
   2-C-methyl-D-erythritol 2,4-cyclodiphosphate + NADH → 1-hydroxy-2-methyl-2-(E)-butenyl 4-diphosphate + H2O + NAD+  (cytosol)
   Genes: ispG

34. 1-hydroxy-2-methyl-2-(E)-butenyl 4-diphosphate reductase (dmpp), EC 1.17.1.2
   H+ + 1-hydroxy-2-methyl-2-(E)-butenyl 4-diphosphate + NADH → Dimethylallyl diphosphate + H2O + NAD+  (cytosol)
   Genes: rpsA or ispH

35. Dimethylallyltranstransferase, EC 2.5.1.1
   Dimethylallyl diphosphate + Isopentenyl diphosphate → Geranyl diphosphate + Diphosphate  (cytosol)
   Genes: AC6I4R_RS07915

36. Geranyltranstransferase, EC 2.5.1.10
   Geranyl diphosphate + Isopentenyl diphosphate → Farnesyl diphosphate + Diphosphate  (cytosol)
   Genes: AC6I4R_RS07915

37. Octaprenyl pyrophosphate synthase, EC 2.5.1.90
   Farnesyl diphosphate + 5 Isopentenyl diphosphate → All-trans-Octaprenyl diphosphate + 5 Diphosphate  (cytosol)

38. 1,4-dihydroxy-2-naphthoate octaprenyltransferase
   1,4-Dihydroxy-2-naphthoate + All-trans-Octaprenyl diphosphate → 2-Demethylmenaquinone 8 + CO2 + H+ + Diphosphate  (cytosol)

39. S-adenosylmethione:2-demethylmenaquinone methyltransferase
   2-Demethylmenaquinone 8 + S-Adenosyl-L-methionine → S-Adenosyl-L-homocysteine + H+ + Menaquinone 8  (cytosol)
   Genes: mnmM

40. Undecaprenyl diphosphate synthase, EC 2.5.1, 2.5.1.31, 2.5.1.
   Farnesyl diphosphate + 8 Isopentenyl diphosphate → 8 Diphosphate + Undecaprenyl diphosphate  (cytosol)
   Genes: uppS or uppS

41. 1-hydroxy-2-methyl-2-(E)-butenyl 4-diphosphate reductase (ipdp), EC 1.17.1.2
   H+ + 1-hydroxy-2-methyl-2-(E)-butenyl 4-diphosphate + NADH → H2O + Isopentenyl diphosphate + NAD+  (cytosol)
   Genes: rpsA or ispH

42. Thiazole phosphate synthesis
   ATP + L-Cysteine + 1-deoxy-D-xylulose 5-phosphate + L-Tyrosine → 4-Methyl-5-(2-phosphoethyl)-thiazole + L-Alanine + AMP + CO2 + H+ + H2O + Diphosphate + 4-Hydroxy-benzyl alcohol  (cytosol)
   Genes: hydG or (AC6I4R_RS13095 and thiI)

43. Pyridoxine 5-phosphate phosphatase, EC 3.1.3.74
   H2O + Pyridoxine 5'-phosphate → Phosphate + Pyridoxine  (cytosol)
   Genes: AC6I4R_RS06775

44. Pyridoxine kinase, EC 2.7.1.35
   ATP + Pyridoxine → ADP + H+ + Pyridoxine 5'-phosphate  (cytosol)

45. GDP diphosphokinase, EC 2.7.6.5
   ATP + GDP → AMP + H+ + Guanosine 3',5'-bis(diphosphate)  (cytosol)
   Genes: AC6I4R_RS06700

46. Guanosine-3',5'-bis(diphosphate) 3'-diphosphatase, EC 3.1.7.2
   H2O + Guanosine 3',5'-bis(diphosphate) → GDP + Diphosphate  (cytosol)

47. GTP cyclohydrolase I, EC 3.5.4.16
   GTP + H2O → 2-Amino-4-hydroxy-6-(erythro-1,2,3-trihydroxypropyl)dihydropteridine triphosphate + Formate + H+  (cytosol)

48. Dihydroneopterin triphosphate pyrophosphatase, EC 3.6.1.67
   2-Amino-4-hydroxy-6-(erythro-1,2,3-trihydroxypropyl)dihydropteridine triphosphate + H2O → Dihydroneopterin monophosphate + H+ + Diphosphate  (cytosol)
   Genes: AC6I4R_RS17515 or AC6I4R_RS14205

49. Dihydroneopterin monophosphate dephosphorylase, EC 3.6.1.-
   Dihydroneopterin monophosphate + H2O → Dihydroneopterin + Phosphate  (cytosol)
   Genes: AC6I4R_RS17515

50. Dihydroneopterin aldolase reversible, EC 4.1.2.25
   Dihydroneopterin ⇌ 6-hydroxymethyl dihydropterin + Glycolaldehyde  (cytosol)
   Genes: fsa

51. 6-hydroxymethyl-dihydropterin pyrophosphokinase, EC 2.7.6.3
   6-hydroxymethyl dihydropterin + ATP → 6-hydroxymethyl-dihydropterin pyrophosphate + AMP + H+  (cytosol)

52. Dihydropteroate synthase, EC 2.5.1.15
   4-Aminobenzoate + 6-hydroxymethyl-dihydropterin pyrophosphate → Dihydropteroate + Diphosphate  (cytosol)

53. Dihydrofolate synthase, EC 6.3.2.17
   ATP + Dihydropteroate + L-Glutamate → ADP + 7,8-Dihydrofolate + H+ + Phosphate  (cytosol)
   Genes: AC6I4R_RS05295

54. Dihydrofolate reductase, EC 1.5.1.3
   7,8-Dihydrofolate + H+ + NADPH ⇌ NADP+ + 5,6,7,8-Tetrahydrofolate  (cytosol)
   Genes: AC6I4R_RS06770

55. GTP diphosphokinase, EC 2.7.6.5
   ATP + GTP → AMP + Guanosine 3'-diphosphate 5'-triphosphate + H+  (cytosol)
   Genes: AC6I4R_RS05400 or AC6I4R_RS05250 or AC6I4R_RS06700

56. Guanosine 3'-diphosphate 5'-triphosphate 3'-diphosphatase, EC 3.1.7.2
   Guanosine 3'-diphosphate 5'-triphosphate + H2O → GTP + Diphosphate  (cytosol)

57. Hydroxyethylthiazole kinase, EC 2.7.1.50
   4-Methyl-5-(2-hydroxyethyl)-thiazole + ATP → 4-Methyl-5-(2-phosphoethyl)-thiazole + ADP + H+  (cytosol)
   Genes: thiM

58. Hydroxymethylpyrimidine kinase (ATP), EC 2.7.1.49
   4-Amino-5-hydroxymethyl-2-methylpyrimidine + ATP → 4-Amino-2-methyl-5-phosphomethylpyrimidine + ADP + H+  (cytosol)
   Genes: thiD

59. 3-methyl-2-oxobutanoate hydroxymethyltransferase, EC 2.1.2.11
   3-Methyl-2-oxobutanoate + H2O + 5,10-Methylenetetrahydrofolate → 2-Dehydropantoate + 5,6,7,8-Tetrahydrofolate  (cytosol)

60. 2-dehydropantoate 2-reductase, EC 1.1.1.169
   2-Dehydropantoate + H+ + NADPH → NADP+ + (R)-Pantoate  (cytosol)
   Genes: ilvC or WP_083864333.1

61. NAD diphosphatase, EC 3.6.1.9
   H2O + NAD+ → AMP + 2 H+ + NMN  (cytosol)
   Genes: ligA or nudC

62. Nicotinamide-nucleotide adenylyltransferase, EC 2.7.7.18
   ATP + H+ + NMN → NAD+ + Diphosphate  (cytosol)
   Genes: nadD

63. NAD kinase, EC 2.7.1.23
   ATP + NAD+ → ADP + H+ + NADP+  (cytosol)
   Genes: AC6I4R_RS07930

64. NAD synthase (nh3), EC 6.3.1.5
   ATP + Deamino-NAD+ + Ammonium → AMP + H+ + NAD+ + Diphosphate  (cytosol)
   Genes: AC6I4R_RS06820

65. Nicotinamidase, EC 3.5.1.19
   H2O + Nicotinamide → Nicotinate + Ammonium  (cytosol)
   Genes: AC6I4R_RS05160

66. Naphthoate synthase, EC 4.1.3.36
   O-Succinylbenzoyl-CoA → CoA + 1,4-Dihydroxy-2-naphthoate  (cytosol)

67. Riboflavin kinase, EC 2.7.1.26
   ATP + Riboflavin → ADP + FMN + H+  (cytosol)
   Genes: AC6I4R_RS09890

68. FMN adenylyltransferase, EC 2.7.7.2
   ATP + FMN + H+ → FAD + Diphosphate  (cytosol)
   Genes: AC6I4R_RS09890

69. FMN reductase, EC 1.5.1.42
   FMN + H+ + NADH → Reduced FMN + NAD+  (cytosol)
   Genes: AC6I4R_RS11735

70. Ribosylnicotinamide kinase, EC 2.7.1.22
   ATP + N Ribosylnicotinamide C11H15N2O5 → ADP + H+ + NMN  (cytosol)
   Genes: AC6I4R_RS12850

71. 5'-deoxyadenosine nuclosidase
   5'-Deoxyadenosine + H2O → 5'-deoxyribose + Adenine  (cytosol)

72. Biotin synthase
   [2Fe-2S] iron-sulfur cluster + S-Adenosyl-L-methionine + Dethiobiotin → [2Fe-1S] desulfurated iron-sulfur cluster + Biotin + 5'-Deoxyadenosine + H+ + L-Methionine  (cytosol)

73. ISC [2Fe-2S] regeneration
   [2Fe-1S] desulfurated iron-sulfur cluster + IscS with bound sulfur + IscU scaffold protein → 4 H+ + IscS sulfur acceptor protein + IscU with bound [2Fe-2S] cluster  (cytosol)
   Genes: (AC6I4R_RS11910 and nifU) or (nifU and nifS)

74. ISC Cysteine desulfuration
   L-Cysteine + IscS sulfur acceptor protein → L-Alanine + IscS with bound sulfur  (cytosol)
   Genes: AC6I4R_RS11910 or nifS

75. ISC [2Fe-2S] Transfer
   4 H+ + IscU with bound [2Fe-2S] cluster → [2Fe-2S] iron-sulfur cluster + IscU scaffold protein  (cytosol)
   Genes: nifU and nifS

Genes: AC6I4R_RS10300, AC6I4R_RS07280, WP_004614069.1, WP_044986501.1, mnmM, thiC, AC6I4R_RS10280, hydE, ispE, AC6I4R_RS06770, AC6I4R_RS05295, fsa, AC6I4R_RS07915, rpsA, ispH, AC6I4R_RS17515, AC6I4R_RS14205, coaE, ilvC, WP_083864333.1, dxr, dxs, AC6I4R_RS09890, AC6I4R_RS11735, AC6I4R_RS06700, AC6I4R_RS05400, AC6I4R_RS05250, thiM, thiD, AC6I4R_RS11910, nifU, nifS, ispG, ispF, ispD, ligA, nudC, AC6I4R_RS07930, AC6I4R_RS06820, nadD, AC6I4R_RS05160, nadC, serC, AC6I4R_RS09600, AC6I4R_RS06775, AC6I4R_RS00940, udk, coaBC, coaD, nadA, AC6I4R_RS12850, hydG, AC6I4R_RS13095, thiI, thiE, uppS